One subsystem of genericHuman2 (SysBioChalmers/LiverCellMetabolismSimulation), a genome-scale metabolic model of Homo sapiens: 112 reactions and 8 genes.

reaction | equation | compartment | EC | gene rule | PMID
HMR_0161 | CoA + O-butanoylcarnitine <=> butyryl-CoA + L-carnitine | mitochondrion | 2.3.1.7 | CRAT or CPT2 | -
HMR_0160 | L-carnitine [cytosol] + O-butanoylcarnitine [mitochondrion] <=> L-carnitine [mitochondrion] + O-butanoylcarnitine [cytosol] | several | - | SLC25A20 | -
HMR_0162 | L-carnitine [mitochondrion] + L-octanoylcarnitine [cytosol] <=> L-carnitine [cytosol] + L-octanoylcarnitine [mitochondrion] | several | - | SLC25A20 | -
HMR_2596 | L-carnitine [cytosol] + O-propanoylcarnitine [mitochondrion] <=> L-carnitine [mitochondrion] + O-propanoylcarnitine [cytosol] | several | - | SLC25A20 or SLC25A29 | -
HMR_0163 | CoA + L-octanoylcarnitine <=> L-carnitine + octanoyl-CoA | mitochondrion | 2.3.1.137 | CROT | -
HMR_2592 | L-carnitine [mitochondrion] + O-acetylcarnitine [cytosol] => L-carnitine [cytosol] + O-acetylcarnitine [mitochondrion] | several | - | SLC25A20 or SLC25A29 | -
HMR 2603 | dodecanoylcarnitine [mitochondrion] + L-carnitine [cytosol] <=> dodecanoylcarnitine [cytosol] + L-carnitine [mitochondrion] | several | - | SLC22A9 or SLC22A1 or SLC25A20 or SLC25A29 or SLC22A4 | -
HMR_2593 | CoA + O-acetylcarnitine <=> acetyl-CoA + L-carnitine | mitochondrion | 2.3.1.7 | CRAT or CPT2 | -
HMR_2598 | CoA + O-propanoylcarnitine <=> L-carnitine + propanoyl-CoA | mitochondrion | 2.3.1.7 | CRAT or CPT2 | -
HMR_2600 | L-carnitine [mitochondrion] + malonyl-carnitin [cytosol] => L-carnitine [cytosol] + malonyl-carnitin [mitochondrion] | several | - | SLC22A9 or SLC22A1 or SLC25A20 or SLC25A29 or SLC22A4 | -
HMR_2606 | L-carnitine [cytosol] + tridecanoylcarnitine [mitochondrion] <=> L-carnitine [mitochondrion] + tridecanoylcarnitine [cytosol] | several | - | SLC22A9 or SLC22A1 or SLC25A20 or SLC25A29 or SLC22A4 | -
HMR_2601 | CoA + malonyl-carnitin <=> L-carnitine + malonyl-CoA | mitochondrion | 2.3.1.7 | CRAT or CPT2 | -
Carnitine O-Acetyltransferase | CoA + dodecanoylcarnitine <=> lauroyl-CoA + L-carnitine | mitochondrion | 2.3.1.7 | CRAT or CPT2 | -
HMR_2607 | CoA + tridecanoylcarnitine <=> L-carnitine + tridecanoyl-CoA | mitochondrion | 2.3.1.7 | CRAT or CPT2 | -
HMR 2609 | L-carnitine [cytosol] + tetradecanoylcarnitine [mitochondrion] <=> L-carnitine [mitochondrion] + tetradecanoylcarnitine [cytosol] | several | - | SLC22A9 or SLC22A1 or SLC25A20 or SLC25A29 or SLC22A4 | -
Carnitine O-Acetyltransferase | CoA + tetradecanoylcarnitine <=> L-carnitine + myristoyl-CoA | mitochondrion | 2.3.1.7 | CRAT or CPT2 | -
HMR_2612 | L-carnitine [cytosol] + tetradecenoylcarnitine(5) [mitochondrion] <=> L-carnitine [mitochondrion] + tetradecenoylcarnitine(5) [cytosol] | several | - | SLC22A9 or SLC22A1 or SLC25A20 or SLC25A29 or SLC22A4 | -
Carnitine O-Acetyltransferase | (9E)-tetradecenoyl-CoA + L-carnitine <=> CoA + tetradecenoylcarnitine(5) | mitochondrion | 2.3.1.7 | CRAT or CPT2 | -
HMR_2616 | L-carnitine [cytosol] + tetradecenoylcarnitine(7) [mitochondrion] <=> L-carnitine [mitochondrion] + tetradecenoylcarnitine(7) [cytosol] | several | - | SLC22A9 or SLC22A1 or SLC25A20 or SLC25A29 or SLC22A4 | -
HMR_2618 | (7Z)-tetradecenoyl-CoA + L-carnitine <=> CoA + tetradecenoylcarnitine(7) | mitochondrion | 2.3.1.7 | CRAT or CPT2 | -
HMR 2621 | L-carnitine [cytosol] + tetradecenoylcarnitine(9) [mitochondrion] <=> L-carnitine [mitochondrion] + tetradecenoylcarnitine(9) [cytosol] | several | - | SLC22A9 or SLC22A1 or SLC25A20 or SLC25A29 or SLC22A4 | -
Carnitine O-Acetyltransferase | 5-tetradecenoyl-CoA + L-carnitine <=> CoA + tetradecenoylcarnitine(9) | mitochondrion | 2.3.1.7 | CRAT or CPT2 | -
HMR 2624 | L-carnitine [cytosol] + pentadecanoylcarnitine [mitochondrion] <=> L-carnitine [mitochondrion] + pentadecanoylcarnitine [cytosol] | several | - | SLC22A9 or SLC22A1 or SLC25A20 or SLC25A29 or SLC22A4 | -
HMR_2625 | CoA + pentadecanoylcarnitine <=> L-carnitine + pentadecanoyl-CoA | mitochondrion | 2.3.1.7 | CRAT or CPT2 | -
HMR_2629 | L-carnitine [cytosol] + L-palmitoylcarnitine [mitochondrion] <=> L-carnitine [mitochondrion] + L-palmitoylcarnitine [cytosol] | several | - | SLC22A9 or SLC22A1 or SLC25A20 or SLC25A29 or SLC22A4 | -
HMR_2630 | CoA + L-palmitoylcarnitine <=> L-carnitine + palmitoyl-CoA | mitochondrion | 2.3.1.7 | CRAT or CPT2 | -
HMR 2634 | hexadecenoylcarnitine(9) [mitochondrion] + L-carnitine [cytosol] <=> hexadecenoylcarnitine(9) [cytosol] + L-carnitine [mitochondrion] | several | - | SLC22A9 or SLC22A1 or SLC25A20 or SLC25A29 or SLC22A4 | -
Carnitine O-Acetyltransferase | 7-hexadecenoyl-CoA + L-carnitine <=> CoA + hexadecenoylcarnitine(9) | mitochondrion | 2.3.1.7 | CRAT or CPT2 | -
HMR_2638 | L-carnitine [cytosol] + palmitoleoyl-carnitine [mitochondrion] <=> L-carnitine [mitochondrion] + palmitoleoyl-carnitine [cytosol] | several | - | SLC22A9 or SLC22A1 or SLC25A20 or SLC25A29 or SLC22A4 | -
HMR_2640 | CoA + palmitoleoyl-carnitine <=> L-carnitine + palmitoleoyl-CoA | mitochondrion | 2.3.1.7 | CRAT or CPT2 | -
HMR 2644 | heptadecanoylcarnitine [mitochondrion] + L-carnitine [cytosol] <=> heptadecanoylcarnitine [cytosol] + L-carnitine [mitochondrion] | several | - | SLC22A9 or SLC22A1 or SLC25A20 or SLC25A29 or SLC22A4 | -
HMR_2646 | CoA + heptadecanoylcarnitine <=> heptadecanoyl-CoA + L-carnitine | mitochondrion | 2.3.1.7 | CRAT or CPT2 | -
HMR 2649 | heptadecenoylcarnitine(7) [mitochondrion] + L-carnitine [cytosol] <=> heptadecenoylcarnitine(7) [cytosol] + L-carnitine [mitochondrion] | several | - | SLC22A9 or SLC22A1 or SLC25A20 or SLC25A29 or SLC22A4 | -
Carnitine O-Acetyltransferase | (10Z)-heptadecenoyl-CoA + L-carnitine <=> CoA + heptadecenoylcarnitine(7) | mitochondrion | 2.3.1.7 | CRAT or CPT2 | -
HMR 2652 | heptadecenoylcarnitine(8) [mitochondrion] + L-carnitine [cytosol] <=> heptadecenoylcarnitine(8) [cytosol] + L-carnitine [mitochondrion] | several | - | SLC22A9 or SLC22A1 or SLC25A20 or SLC25A29 or SLC22A4 | -
Carnitine O-Acetyltransferase | 9-heptadecenoyl-CoA + L-carnitine <=> CoA + heptadecenoylcarnitine(8) | mitochondrion | 2.3.1.7 | CRAT or CPT2 | -
HMR_2655 | L-carnitine [cytosol] + stearoylcarnitine [mitochondrion] <=> L-carnitine [mitochondrion] + stearoylcarnitine [cytosol] | several | - | SLC22A9 or SLC22A1 or SLC25A20 or SLC25A29 or SLC22A4 | -
HMR_2656 | CoA + stearoylcarnitine <=> L-carnitine + stearoyl-CoA | mitochondrion | 2.3.1.7 | CRAT or CPT2 | -
HMR_2658 | L-carnitine [cytosol] + octadecenoylcarnitine(5) [mitochondrion] <=> L-carnitine [mitochondrion] + octadecenoylcarnitine(5) [cytosol] | several | - | SLC22A9 or SLC22A1 or SLC25A20 or SLC25A29 or SLC22A4 | -
Carnitine O-Acetyltransferase | (13Z)-octadecenoyl-CoA + L-carnitine <=> CoA + octadecenoylcarnitine(5) | mitochondrion | 2.3.1.7 | CRAT or CPT2 | -
HMR 2661 | L-carnitine [cytosol] + octadecenoylcarnitine(7) [mitochondrion] <=> L-carnitine [mitochondrion] + octadecenoylcarnitine(7) [cytosol] | several | - | SLC22A9 or SLC22A1 or SLC25A20 or SLC25A29 or SLC22A4 | -
HMR_2662 | CoA + octadecenoylcarnitine(7) <=> cis-vaccenoyl-CoA + L-carnitine | mitochondrion | 2.3.1.7 | CRAT or CPT2 | -
HMR_2664 | L-carnitine [cytosol] + L-oleoylcarnitine [mitochondrion] <=> L-carnitine [mitochondrion] + L-oleoylcarnitine [cytosol] | several | - | SLC22A9 or SLC22A1 or SLC25A20 or SLC25A29 or SLC22A4 | -
HMR_2665 | CoA + L-oleoylcarnitine <=> L-carnitine + oleoyl-CoA | mitochondrion | 2.3.1.7 | CRAT or CPT2 | -
HMR 2667 | (9E)-octadecenoylcarnitine [cytosol] + L-carnitine [mitochondrion] <=> (9E)-octadecenoylcarnitine [mitochondrion] + L-carnitine [cytosol] | several | - | SLC22A9 or SLC22A1 or SLC25A20 or SLC25A29 or SLC22A4 | -
Carnitine O-Acetyltransferase | (9E)-octadecenoyl-CoA + L-carnitine <=> (9E)-octadecenoylcarnitine + CoA | mitochondrion | 2.3.1.7 | CRAT or CPT2 | -
HMR 2670 | L-carnitine [cytosol] + octadecenoylcarnitine(11) [mitochondrion] <=> L-carnitine [mitochondrion] + octadecenoylcarnitine(11) [cytosol] | several | - | SLC22A9 or SLC22A1 or SLC25A20 or SLC25A29 or SLC22A4 | -
Carnitine O-Acetyltransferase | (7Z)-octadecenoyl-CoA + L-carnitine <=> CoA + octadecenoylcarnitine(11) | mitochondrion | 2.3.1.7 | CRAT or CPT2 | -
HMR 2673 | (6Z,9Z)-octadecadienoylcarnitine [cytosol] + L-carnitine [mitochondrion] <=> (6Z,9Z)-octadecadienoylcarnitine [mitochondrion] + L-carnitine [cytosol] | several | - | SLC22A9 or SLC22A1 or SLC25A20 or SLC25A29 or SLC22A4 | -
HMR_2674 | (6Z,9Z)-octadecadienoyl-CoA + L-carnitine <=> (6Z,9Z)-octadecadienoylcarnitine + CoA | mitochondrion | 2.3.1.7 | CRAT or CPT2 | -
HMR 2676 | L-carnitine [cytosol] + nonadecanoylcarnitine [mitochondrion] <=> L-carnitine [mitochondrion] + nonadecanoylcarnitine [cytosol] | several | - | SLC22A9 or SLC22A1 or SLC25A20 or SLC25A29 or SLC22A4 | -
Carnitine O-Acetyltransferase | CoA + nonadecanoylcarnitine <=> L-carnitine + nonadecanoyl-CoA | mitochondrion | 2.3.1.7 | CRAT or CPT2 | -
HMR 2679 | eicosanoylcarnitine [mitochondrion] + L-carnitine [cytosol] <=> eicosanoylcarnitine [cytosol] + L-carnitine [mitochondrion] | several | - | SLC22A9 or SLC22A1 or SLC25A20 or SLC25A29 or SLC22A4 | -
HMR_2680 | CoA + eicosanoylcarnitine <=> eicosanoyl-CoA + L-carnitine | mitochondrion | 2.3.1.7 | CRAT or CPT2 | -
HMR 2682 | eicosenoylcarnitine(7) [mitochondrion] + L-carnitine [cytosol] <=> eicosenoylcarnitine(7) [cytosol] + L-carnitine [mitochondrion] | several | - | SLC22A9 or SLC22A1 or SLC25A20 or SLC25A29 or SLC22A4 | -
Carnitine O-Acetyltransferase | (13Z)-eicosenoyl-CoA + L-carnitine <=> CoA + eicosenoylcarnitine(7) | mitochondrion | 2.3.1.7 | CRAT or CPT2 | -
HMR 2685 | eicosenoylcarnitine(9) [mitochondrion] + L-carnitine [cytosol] <=> eicosenoylcarnitine(9) [cytosol] + L-carnitine [mitochondrion] | several | - | SLC22A9 or SLC22A1 or SLC25A20 or SLC25A29 or SLC22A4 | -
Carnitine O-Acetyltransferase | (11Z)-eicosenoyl-CoA + L-carnitine <=> CoA + eicosenoylcarnitine(9) | mitochondrion | 2.3.1.7 | CRAT or CPT2 | -
HMR 2688 | eicosenoylcarnitine(11) [mitochondrion] + L-carnitine [cytosol] <=> eicosenoylcarnitine(11) [cytosol] + L-carnitine [mitochondrion] | several | - | SLC22A9 or SLC22A1 or SLC25A20 or SLC25A29 or SLC22A4 | -
Carnitine O-Acetyltransferase | 9-eicosenoyl-CoA + L-carnitine <=> CoA + eicosenoylcarnitine(11) | mitochondrion | 2.3.1.7 | CRAT or CPT2 | -
HMR 2691 | (8Z,11Z)-eicosadienoylcarnitine [cytosol] + L-carnitine [mitochondrion] <=> (8Z,11Z)-eicosadienoylcarnitine [mitochondrion] + L-carnitine [cytosol] | several | - | SLC22A9 or SLC22A1 or SLC25A20 or SLC25A29 or SLC22A4 | -
Carnitine O-Acetyltransferase | (8Z,11Z)-eicosadienoyl-CoA + L-carnitine <=> (8Z,11Z)-eicosadienoylcarnitine + CoA | mitochondrion | 2.3.1.7 | CRAT or CPT2 | -
HMR 2695 | (5Z,8Z,11Z)-eicosatrienoylcarnitine [cytosol] + L-carnitine [mitochondrion] <=> (5Z,8Z,11Z)-eicosatrienoylcarnitine [mitochondrion] + L-carnitine [cytosol] | several | - | SLC22A9 or SLC22A1 or SLC25A20 or SLC25A29 or SLC22A4 | -
Carnitine O-Acetyltransferase | (5Z,8Z,11Z)-eicosatrienoyl-CoA + L-carnitine <=> (5Z,8Z,11Z)-eicosatrienoylcarnitine + CoA | mitochondrion | 2.3.1.7 | CRAT or CPT2 | -
HMR 2700 | heneicosanoylcarnitine [mitochondrion] + L-carnitine [cytosol] <=> heneicosanoylcarnitine [cytosol] + L-carnitine [mitochondrion] | several | - | SLC22A9 or SLC22A1 or SLC25A20 or SLC25A29 or SLC22A4 | -
Carnitine O-Acetyltransferase | CoA + heneicosanoylcarnitine <=> heneicosanoyl-CoA + L-carnitine | mitochondrion | 2.3.1.7 | CRAT or CPT2 | -
HMR 2703 | docosanoylcarnitine [mitochondrion] + L-carnitine [cytosol] <=> docosanoylcarnitine [cytosol] + L-carnitine [mitochondrion] | several | - | SLC22A9 or SLC22A1 or SLC25A20 or SLC25A29 or SLC22A4 | -
Carnitine O-Acetyltransferase | CoA + docosanoylcarnitine <=> docosanoyl-CoA + L-carnitine | mitochondrion | 2.3.1.7 | CRAT or CPT2 | -
HMR 2706 | docosenoylcarnitine [mitochondrion] + L-carnitine [cytosol] <=> docosenoylcarnitine [cytosol] + L-carnitine [mitochondrion] | several | - | SLC22A9 or SLC22A1 or SLC25A20 or SLC25A29 or SLC22A4 | -
Carnitine O-Acetyltransferase | (13Z)-docosenoyl-CoA + L-carnitine <=> CoA + docosenoylcarnitine | mitochondrion | 2.3.1.7 | CRAT or CPT2 | -
HMR 2709 | docosenoylcarnitine(11) [mitochondrion] + L-carnitine [cytosol] <=> docosenoylcarnitine(11) [cytosol] + L-carnitine [mitochondrion] | several | - | SLC22A9 or SLC22A1 or SLC25A20 or SLC25A29 or SLC22A4 | -
Carnitine O-Acetyltransferase | (11Z)-docosenoyl-CoA + L-carnitine <=> CoA + docosenoylcarnitine(11) | mitochondrion | 2.3.1.7 | CRAT or CPT2 | -
HMR 2712 | L-carnitine [cytosol] + octadecatrienoylcarnitine [mitochondrion] <=> L-carnitine [mitochondrion] + octadecatrienoylcarnitine [cytosol] | several | - | SLC22A9 or SLC22A1 or SLC25A20 or SLC25A29 or SLC22A4 | -
Carnitine O-Acetyltransferase | CoA + octadecatrienoylcarnitine <=> L-carnitine + linolenoyl-CoA | mitochondrion | 2.3.1.7 | CRAT or CPT2 | -
HMR 2715 | (6Z,9Z,12Z,15Z)-octadecatetraenoylcarnitine [cytosol] + L-carnitine [mitochondrion] <=> (6Z,9Z,12Z,15Z)-octadecatetraenoylcarnitine [mitochondrion] + L-carnitine [cytosol] | several | - | SLC22A9 or SLC22A1 or SLC25A20 or SLC25A29 or SLC22A4 | -
HMR_2716 | (6Z,9Z,12Z,15Z)-octadecatetraenoyl-CoA + L-carnitine <=> (6Z,9Z,12Z,15Z)-octadecatetraenoylcarnitine + CoA | mitochondrion | 2.3.1.7 | CRAT or CPT2 | -
HMR 2718 | (8Z,11Z,14Z,17Z)-eicosatetraenoylcarnitine [cytosol] + L-carnitine [mitochondrion] <=> (8Z,11Z,14Z,17Z)-eicosatetraenoylcarnitine [mitochondrion] + L-carnitine [cytosol] | several | - | SLC22A9 or SLC22A1 or SLC25A20 or SLC25A29 or SLC22A4 | -
HMR_2719 | (8Z,11Z,14Z,17Z)-eicosatetraenoyl-CoA + L-carnitine <=> (8Z,11Z,14Z,17Z)-eicosatetraenoylcarnitine + CoA | mitochondrion | 2.3.1.7 | CRAT or CPT2 | -
HMR 2722 | (5Z,8Z,11Z,14Z,17Z)-eicosapentaenoylcarnitine [cytosol] + L-carnitine [mitochondrion] <=> (5Z,8Z,11Z,14Z,17Z)-eicosapentaenoylcarnitine [mitochondrion] + L-carnitine [cytosol] | several | - | SLC22A9 or SLC22A1 or SLC25A20 or SLC25A29 or SLC22A4 | -
HMR_2724 | (5Z,8Z,11Z,14Z,17Z)-eicosapentaenoyl-CoA + L-carnitine <=> (5Z,8Z,11Z,14Z,17Z)-eicosapentaenoylcarnitine + CoA | mitochondrion | 2.3.1.7 | CRAT or CPT2 | -
HMR 2727 | (7Z,10Z,13Z,16Z,19Z)-docosapentaenoylcarnitine [cytosol] + L-carnitine [mitochondrion] <=> (7Z,10Z,13Z,16Z,19Z)-docosapentaenoylcarnitine [mitochondrion] + L-carnitine [cytosol] | several | - | SLC22A9 or SLC22A1 or SLC25A20 or SLC25A29 or SLC22A4 | -
HMR_2729 | (7Z,10Z,13Z,16Z,19Z)-docosapentaenoyl-CoA + L-carnitine <=> (7Z,10Z,13Z,16Z,19Z)-docosapentaenoylcarnitine + CoA | mitochondrion | 2.3.1.7 | CRAT or CPT2 | -
HMR 2731 | docosahexaenoylcarnitine [mitochondrion] + L-carnitine [cytosol] <=> docosahexaenoylcarnitine [cytosol] + L-carnitine [mitochondrion] | several | - | SLC22A9 or SLC22A1 or SLC25A20 or SLC25A29 or SLC22A4 | -
HMR_2732 | (4Z,7Z,10Z,13Z,16Z,19Z)-docosahexaenoyl-CoA + L-carnitine <=> CoA + docosahexaenoylcarnitine | mitochondrion | 2.3.1.7 | CRAT or CPT2 | -
HMR 2734 | (11Z,14Z,17Z)-eicosatrienoylcarnitine [cytosol] + L-carnitine [mitochondrion] <=> (11Z,14Z,17Z)-eicosatrienoylcarnitine [mitochondrion] + L-carnitine [cytosol] | several | - | SLC22A9 or SLC22A1 or SLC25A20 or SLC25A29 or SLC22A4 | -
Carnitine O-Acetyltransferase | (11Z,14Z,17Z)-eicosatrienoyl-CoA + L-carnitine <=> (11Z,14Z,17Z)-eicosatrienoylcarnitine + CoA | mitochondrion | 2.3.1.7 | CRAT or CPT2 | -
HMR 2737 | 13,16,19-docosatrienoylcarnitine [cytosol] + L-carnitine [mitochondrion] <=> 13,16,19-docosatrienoylcarnitine [mitochondrion] + L-carnitine [cytosol] | several | - | SLC22A9 or SLC22A1 or SLC25A20 or SLC25A29 or SLC22A4 | -
Carnitine O-Acetyltransferase | 13,16,19-docosatrienoyl-CoA + L-carnitine <=> 13,16,19-docosatrienoylcarnitine + CoA | mitochondrion | 2.3.1.7 | CRAT or CPT2 | -
HMR 2740 | 10,13,16,19-docosatetraenoylcarnitine [cytosol] + L-carnitine [mitochondrion] <=> 10,13,16,19-docosatetraenoylcarnitine [mitochondrion] + L-carnitine [cytosol] | several | - | SLC22A9 or SLC22A1 or SLC25A20 or SLC25A29 or SLC22A4 | -
Carnitine O-Acetyltransferase | 10,13,16,19-docosatetraenoyl-CoA + L-carnitine <=> 10,13,16,19-docosatetraenoylcarnitine + CoA | mitochondrion | 2.3.1.7 | CRAT or CPT2 | -
HMR_2744 | L-carnitine [cytosol] + linoleic-carnitine [mitochondrion] <=> L-carnitine [mitochondrion] + linoleic-carnitine [cytosol] | several | - | SLC22A9 or SLC22A1 or SLC25A20 or SLC25A29 or SLC22A4 | -
HMR_2748 | gamma-linolenoylcarnitine [mitochondrion] + L-carnitine [cytosol] <=> gamma-linolenoylcarnitine [cytosol] + L-carnitine [mitochondrion] | several | - | SLC22A9 or SLC22A1 or SLC25A20 or SLC25A29 or SLC22A4 | -
HMR_2750 | CoA + gamma-linolenoylcarnitine <=> gamma-linolenoyl-CoA + L-carnitine | mitochondrion | 2.3.1.7 | CRAT or CPT2 | -
HMR 2753 | eicosatrienoylcarnitine [mitochondrion] + L-carnitine [cytosol] <=> eicosatrienoylcarnitine [cytosol] + L-carnitine [mitochondrion] | several | - | SLC22A9 or SLC22A1 or SLC25A20 or SLC25A29 or SLC22A4 | -
HMR_2754 | CoA + eicosatrienoylcarnitine <=> dihomo-gamma-linolenoyl-CoA + L-carnitine | mitochondrion | 2.3.1.7 | CRAT or CPT2 | -
HMR 2757 | arachidonyl-carnitine [mitochondrion] + L-carnitine [cytosol] <=> arachidonyl-carnitine [cytosol] + L-carnitine [mitochondrion] | several | - | SLC22A9 or SLC22A1 or SLC25A20 or SLC25A29 or SLC22A4 | -
HMR_2758 | arachidonyl-carnitine + CoA <=> arachidonyl-CoA + L-carnitine | mitochondrion | 2.3.1.7 | CRAT or CPT2 | -
HMR 2760 | L-carnitine [cytosol] + ocosatetraenoylcarnitine [mitochondrion] <=> L-carnitine [mitochondrion] + ocosatetraenoylcarnitine [cytosol] | several | - | SLC22A9 or SLC22A1 or SLC25A20 or SLC25A29 or SLC22A4 | -
HMR_2761 | (7Z,10Z,13Z,16Z)-docosatetraenoyl-CoA + L-carnitine <=> CoA + ocosatetraenoylcarnitine | mitochondrion | 2.3.1.7 | CRAT or CPT2 | -
HMR 2764 | (4Z,7Z,10Z,13Z,16Z)-docosapentaenoylcarnitine [cytosol] + L-carnitine [mitochondrion] <=> (4Z,7Z,10Z,13Z,16Z)-docosapentaenoylcarnitine [mitochondrion] + L-carnitine [cytosol] | several | - | SLC22A9 or SLC22A1 or SLC25A20 or SLC25A29 or SLC22A4 | -
HMR_2766 | (4Z,7Z,10Z,13Z,16Z)-docosapentaenoyl-CoA + L-carnitine <=> (4Z,7Z,10Z,13Z,16Z)-docosapentaenoylcarnitine + CoA | mitochondrion | 2.3.1.7 | CRAT or CPT2 | -
HMR 2769 | eicosadienoylcarnitine [mitochondrion] + L-carnitine [cytosol] <=> eicosadienoylcarnitine [cytosol] + L-carnitine [mitochondrion] | several | - | SLC22A9 or SLC22A1 or SLC25A20 or SLC25A29 or SLC22A4 | -
Carnitine O-Acetyltransferase | (11Z,14Z)-eicosadienoyl-CoA + L-carnitine <=> CoA + eicosadienoylcarnitine | mitochondrion | 2.3.1.7 | CRAT or CPT2 | -
HMR 2772 | (13Z,16Z)-docosadienoylcarnitine [cytosol] + L-carnitine [mitochondrion] <=> (13Z,16Z)-docosadienoylcarnitine [mitochondrion] + L-carnitine [cytosol] | several | - | SLC22A9 or SLC22A1 or SLC25A20 or SLC25A29 or SLC22A4 | -
Carnitine O-Acetyltransferase | (13Z,16Z)-docosadienoyl-CoA + L-carnitine <=> (13Z,16Z)-docosadienoylcarnitine + CoA | mitochondrion | 2.3.1.7 | CRAT or CPT2 | -
HMR 2775 | 10,13,16-docosatrienoylcarnitine [cytosol] + L-carnitine [mitochondrion] <=> 10,13,16-docosatrienoylcarnitine [mitochondrion] + L-carnitine [cytosol] | several | - | SLC22A9 or SLC22A1 or SLC25A20 or SLC25A29 or SLC22A4 | -
Carnitine O-Acetyltransferase | 10,13,16-docosatrienoyl-CoA + L-carnitine <=> 10,13,16-docosatrienoylcarnitine + CoA | mitochondrion | 2.3.1.7 | CRAT or CPT2 | -
HMR 3520 | 4,8-dimethylnonanoylcarnitine [cytosol] + L-carnitine [mitochondrion] <=> 4,8-dimethylnonanoylcarnitine [mitochondrion] + L-carnitine [cytosol] | several | - | - | -
HMR_3519 | 4(R),8-dimethyl-nonanoyl-CoA + L-carnitine <=> 4,8-dimethylnonanoylcarnitine + CoA | mitochondrion | - | - | -
HMR 8418 | 2,6-dimethylheptanoyl-carnitine [cytosol] + L-carnitine [mitochondrion] <=> 2,6-dimethylheptanoyl-carnitine [mitochondrion] + L-carnitine [cytosol] | several | - | - | -
HMR_8417 | 2(S),6-dimethyl-heptanoyl-CoA + L-carnitine <=> 2,6-dimethylheptanoyl-carnitine + CoA | mitochondrion | - | - | -
HMR_2745 | CoA + linoleic-carnitine => L-carnitine + linoleoyl-CoA | mitochondrion | 2.3.1.7 | CRAT or CPT2 | -

Genes: SLC25A20, CRAT, CPT2, CROT, SLC25A29, SLC22A9, SLC22A1, SLC22A4

Subsystem: Carnitine shuttle (mitochondrial)